Polyketide sugar unit biosynthesis - Synechococcus sp. KORDI-49
KEGG pathway synr00523
Organism: Synechococcus sp. KORDI-49 (Prokaryotes > Bacteria > Cyanobacteriota > Synechococcus)
Projected from a reference pathway through KEGG orthologs, so not all of it need apply to this organism.
Class: Metabolism > Metabolism of terpenoids and polyketides

dTDP-L-Rha biosynthesis, Glc-1P => dTDP-L-Rha (module M00793, complete in this genome):
1) D-Glucose 1-phosphate => dTDP-glucose. dTTP + D-Glucose 1-phosphate <=> Diphosphate + dTDP-glucose (R02328, EC 2.7.7.24). Catalysed by glucose-1-phosphate thymidylyltransferase: KR49_05330.
2) dTDP-glucose => dTDP-4-oxo-6-deoxy-D-glucose. dTDP-glucose <=> dTDP-4-oxo-6-deoxy-D-glucose + H2O (R06513, EC 4.2.1.46). Catalysed by dTDP-glucose 4,6-dehydratase: KR49_05345.
3) dTDP-4-oxo-6-deoxy-D-glucose <=> dTDP-4-dehydro-beta-L-rhamnose (R06514, EC 5.1.3.13). Catalysed by dTDP-4-dehydrorhamnose 3,5-epimerase: KR49_05335.
4) dTDP-4-dehydro-beta-L-rhamnose => dTDP-L-rhamnose. dTDP-L-rhamnose + NADP+ <=> dTDP-4-dehydro-beta-L-rhamnose + NADPH + H+ (R02777, EC 1.1.1.133). Catalysed by dTDP-4-dehydrorhamnose reductase: KR49_05340.

Modules complete in this genome:
* dTDP-L-Rha biosynthesis, Glc-1P => dTDP-L-Rha (M00793)
